biotin biosynthesis I in Shewanella baltica
Subsystem of Shewanella_baltica_A7_bc53_testmultiplegenomes (TheMEMOLab/SalmonMicrobialGenomeAtlas_SMGA), a genome-scale metabolic model of Shewanella baltica. It holds 8 reactions and 13 genes.
The model file names no subsystems; reactions are grouped by the subsystem or pathway that their identifiers have in BiGG, VMH, KEGG or MetaCyc, so a group may be only a fragment of its pathway.

reaction | equation | compartment | EC | gene rule | PMID
biotin synthase | 2 S-Adenosyl-L-methionine + L-Cysteine + Dethiobiotin => 2 L-Methionine + L-Alanine + Biotin + 2 5'-Deoxyadenosine | cytosol | 2.8.1.6 | Shewanella_baltica_A7_bc53__testmultiplegenomes.RAST.CDS.2952 | -
3 oxo glutaryl acp methyl ester synthase | Malonyl-[acyl-carrier protein] + Malonyl-acp-methyl-ester <=> CO2 + ACP + 3-Ketoglutaryl-ACP-methyl-ester | cytosol | - | Shewanella_baltica_A7_bc53__testmultiplegenomes.RAST.CDS.1873 or Shewanella_baltica_A7_bc53__testmultiplegenomes.RAST.CDS.1780 or Shewanella_baltica_A7_bc53__testmultiplegenomes.RAST.CDS.367 or Shewanella_baltica_A7_bc53__testmultiplegenomes.RAST.CDS.3160 or Shewanella_baltica_A7_bc53__testmultiplegenomes.RAST.CDS.2990 or Shewanella_baltica_A7_bc53__testmultiplegenomes.RAST.CDS.371 or Shewanella_baltica_A7_bc53__testmultiplegenomes.RAST.CDS.385 | -
3 oxo glutaryl acp methyl ester reductase | H+ + NADPH + 3-Ketoglutaryl-ACP-methyl-ester <=> NADP+ + 3-Hydroxyglutaryl-ACP-methyl-ester | cytosol | 1.1.1.100 | (Shewanella_baltica_A7_bc53__testmultiplegenomes.RAST.CDS.368 or Shewanella_baltica_A7_bc53__testmultiplegenomes.RAST.CDS.369) or Shewanella_baltica_A7_bc53__testmultiplegenomes.RAST.CDS.2992 | -
RXN 11477c | 3-Hydroxyglutaryl-ACP-methyl-ester => H2O + Enoylglutaryl-ACP-methyl-esters | cytosol | 4.2.1.59 | Shewanella_baltica_A7_bc53__testmultiplegenomes.RAST.CDS.3259 | -
RXN 11478c | H+ + NADPH + Enoylglutaryl-ACP-methyl-esters <=> NADP+ + Glutaryl-ACP-methyl-esters | cytosol | 1.3.1.10 | Shewanella_baltica_A7_bc53__testmultiplegenomes.RAST.CDS.3101 | -
RXN 11479c | Malonyl-[acyl-carrier protein] + Glutaryl-ACP-methyl-esters => CO2 + ACP + 3-Ketopimeloyl-ACP-methyl-esters | cytosol | 2.3.1.41 | Shewanella_baltica_A7_bc53__testmultiplegenomes.RAST.CDS.1780 or Shewanella_baltica_A7_bc53__testmultiplegenomes.RAST.CDS.371 or Shewanella_baltica_A7_bc53__testmultiplegenomes.RAST.CDS.385 or Shewanella_baltica_A7_bc53__testmultiplegenomes.RAST.CDS.367 | -
3 oxo pimeloyl acp methyl ester reductase | H+ + NADPH + 3-Ketopimeloyl-ACP-methyl-esters <=> NADP+ + 3-hydroxypimeloyl-ACP-methyl-esters | cytosol | 1.1.1.100 | (Shewanella_baltica_A7_bc53__testmultiplegenomes.RAST.CDS.368 or Shewanella_baltica_A7_bc53__testmultiplegenomes.RAST.CDS.369) or Shewanella_baltica_A7_bc53__testmultiplegenomes.RAST.CDS.2992 | -
RXN 11481c | 3-hydroxypimeloyl-ACP-methyl-esters => H2O + Enoylpimeloyl-ACP-methyl-esters | cytosol | 4.2.1.59 | Shewanella_baltica_A7_bc53__testmultiplegenomes.RAST.CDS.3259 | -

Genes: Shewanella_baltica_A7_bc53__testmultiplegenomes.RAST.CDS.2952, Shewanella_baltica_A7_bc53__testmultiplegenomes.RAST.CDS.368, Shewanella_baltica_A7_bc53__testmultiplegenomes.RAST.CDS.369, Shewanella_baltica_A7_bc53__testmultiplegenomes.RAST.CDS.2992, Shewanella_baltica_A7_bc53__testmultiplegenomes.RAST.CDS.3259, Shewanella_baltica_A7_bc53__testmultiplegenomes.RAST.CDS.3101, Shewanella_baltica_A7_bc53__testmultiplegenomes.RAST.CDS.1780, Shewanella_baltica_A7_bc53__testmultiplegenomes.RAST.CDS.371, Shewanella_baltica_A7_bc53__testmultiplegenomes.RAST.CDS.385, Shewanella_baltica_A7_bc53__testmultiplegenomes.RAST.CDS.367, Shewanella_baltica_A7_bc53__testmultiplegenomes.RAST.CDS.1873, Shewanella_baltica_A7_bc53__testmultiplegenomes.RAST.CDS.3160, Shewanella_baltica_A7_bc53__testmultiplegenomes.RAST.CDS.2990